One subsystem of The Consensus Genome-Scale Metabolic Model of Yeast (hongzhonglu/digital_cell_course), a genome-scale metabolic model of Saccharomyces cerevisiae S288C: 26 reactions and 4 genes.

- 2 acetyl-CoA <-> acetoacetyl-CoA + CoA in the cytoplasm. acetyl-CoA C-acetyltransferase (EC 2.3.1.9), encoded by ERG10 [YPL028W].
- 2 acetyl-CoA <-> acetoacetyl-CoA + CoA in the mitochondrion. acetyl-CoA C-acetyltransferase (EC 2.3.1.9), encoded by ERG10 [YPL028W].
- myristoyl-CoA + oxygen -> hydrogen peroxide + trans-tetradec-2-enoyl-CoA in the peroxisome. acyl-CoA oxidase (tetradecanoyl-CoA) (EC 1.3.3.6), encoded by POX1 [YGL205W].
- H2O + trans-tetradec-2-enoyl-CoA -> (S)-3-hydroxytetradecanoyl-CoA in the peroxisome. 2-enoyl-CoA hydratase (3-hydroxytetradecanoyl-CoA) (EC 1.1.1.n12, 4.2.1.119), encoded by FOX2 [YKR009C]. PMID 12697341.
- (S)-3-hydroxytetradecanoyl-CoA + NAD -> 3-oxotetradecanoyl-CoA + H+ + NADH in the peroxisome. 3-hydroxyacyl-CoA dehydrogenase (3-oxotetradecanoyl-CoA) (EC 1.1.1.n12, 4.2.1.119), encoded by FOX2 [YKR009C].
- 3-oxotetradecanoyl-CoA + CoA -> acetyl-CoA + lauroyl-CoA in the peroxisome. acetyl-CoA C-acyltransferase (lauroyl-CoA) (EC 2.3.1.16), encoded by POT1 [YIL160C].
- lauroyl-CoA + oxygen -> hydrogen peroxide + trans-dodec-2-enoyl-CoA in the peroxisome. acyl-CoA oxidase (dodecanoyl-CoA) (EC 1.3.3.6), encoded by POX1 [YGL205W].
- H2O + trans-dodec-2-enoyl-CoA -> (R)-3-hydroxylauroyl-CoA in the peroxisome. 2-enoyl-CoA hydratase (3-hydroxydodecanoyl-CoA) (EC 1.1.1.n12, 4.2.1.119), encoded by FOX2 [YKR009C]. PMID 12697341.
- (R)-3-hydroxylauroyl-CoA + NAD -> 3-oxolauroyl-CoA + H+ + NADH in the peroxisome. 3-hydroxyacyl-CoA dehydrogenase (3-oxododecanoyl-CoA) (EC 1.1.1.n12, 4.2.1.119), encoded by FOX2 [YKR009C]. PMID 12697341.
- 3-oxolauroyl-CoA + CoA -> acetyl-CoA + decanoyl-CoA in the peroxisome. acetyl-CoA C-acyltransferase (decanoyl-CoA) (EC 2.3.1.16), encoded by POT1 [YIL160C].
- decanoyl-CoA + oxygen -> hydrogen peroxide + trans-dec-2-enoyl-CoA in the peroxisome. acyl-CoA oxidase (decanoyl-CoA) (EC 1.3.3.6), encoded by POX1 [YGL205W].
- H2O + trans-dec-2-enoyl-CoA -> (R)-3-hydroxydecanoyl-CoA in the peroxisome. 2-enoyl-CoA hydratase (3-hydroxydecanoyl-CoA) (EC 1.1.1.n12, 4.2.1.119), encoded by FOX2 [YKR009C]. PMID 12697341.
- (R)-3-hydroxydecanoyl-CoA + NAD -> 3-oxodecanoyl-CoA + H+ + NADH in the peroxisome. 3-hydroxyacyl-CoA dehydrogenase (3-oxodecanoyl-CoA) (EC 1.1.1.n12, 4.2.1.119), encoded by FOX2 [YKR009C]. PMID 12697341.
- 3-oxodecanoyl-CoA + CoA -> acetyl-CoA + octanoyl-CoA in the peroxisome. acetyl-CoA C-acyltransferase (octanoyl-CoA) (EC 2.3.1.16), encoded by POT1 [YIL160C].
- octanoyl-CoA + oxygen -> hydrogen peroxide + trans-oct-2-enoyl-CoA in the peroxisome. acyl-CoA oxidase (octanoyl-CoA) (EC 1.3.3.6), encoded by POX1 [YGL205W]. PMID 12697341.
- 4 H+ + H2O + trans-oct-2-enoyl-CoA -> (R)-3-hydroxyoctanoyl-CoA in the peroxisome. 2-enoyl-CoA hydratase (3-hydroxyoctanoyl-CoA) (EC 1.1.1.n12, 4.2.1.119), encoded by FOX2 [YKR009C]. PMID 12697341. MetaNetX ID curated (PR #220) | model.S(608,950) curated (PR #222)
- NAD + (R)-3-hydroxyoctanoyl-CoA -> H+ + NADH + 3-oxooctanoyl-CoA in the peroxisome. 3-hydroxyacyl-CoA dehydrogenase (3-oxooctanoyl-CoA) (EC 1.1.1.n12, 4.2.1.119), encoded by FOX2 [YKR009C]. PMID 12697341.
- CoA + 3-oxooctanoyl-CoA -> acetyl-CoA + hexanoyl-CoA in the peroxisome. acetyl-CoA C-acyltransferase (hexanoyl-CoA) (EC 2.3.1.16), encoded by POT1 [YIL160C]. PMID 12697341.
- oxygen + hexanoyl-CoA -> hydrogen peroxide + trans-hex-2-enoyl-CoA in the peroxisome. acyl-CoA oxidase (hexanoyl-CoA) (EC 1.3.3.6), encoded by POX1 [YGL205W]. PMID 12697341. MetaNetX ID curated (PR #220)
- H2O + trans-hex-2-enoyl-CoA -> (R)-3-hydroxyhexanoyl-CoA in the peroxisome. 2-enoyl-CoA hydratase (3-hydroxyhexanoyl-CoA) (EC 1.1.1.n12, 4.2.1.119), encoded by FOX2 [YKR009C]. PMID 12697341.
- NAD + (R)-3-hydroxyhexanoyl-CoA -> H+ + NADH + 3-oxohexanoyl-CoA in the peroxisome. 3-hydroxyacyl-CoA dehydrogenase (3-oxohexanoyl-CoA) (EC 1.1.1.n12, 4.2.1.119), encoded by FOX2 [YKR009C]. PMID 12697341.
- CoA + 3-oxohexanoyl-CoA -> acetyl-CoA + butanoyl-CoA in the peroxisome. acetyl-CoA C-acyltransferase (butanoyl-CoA) (EC 2.3.1.16), encoded by POT1 [YIL160C]. PMID 12697341.
- oxygen + butanoyl-CoA -> hydrogen peroxide + but-2-enoyl-CoA in the peroxisome. acyl-CoA oxidase (butanoyl-CoA) (EC 1.3.3.6), encoded by POX1 [YGL205W]. PMID 12697341. MetaNetX ID curated (PR #220)
- H2O + but-2-enoyl-CoA -> 4 H+ + (R)-3-hydroxybutanoyl-CoA in the peroxisome. 2-enoyl-CoA hydratase (3-hydroxybutanoyl-CoA) (EC 1.1.1.n12, 4.2.1.119), encoded by FOX2 [YKR009C]. PMID 12697341. model.S(608,948) curated (PR #222)
- NAD + (R)-3-hydroxybutanoyl-CoA -> H+ + NADH + acetoacetyl-CoA in the peroxisome. 3-hydroxyacyl-CoA dehydrogenase (3-oxobutanoyl-CoA) (EC 1.1.1.n12, 4.2.1.119), encoded by FOX2 [YKR009C]. PMID 12697341.
- CoA + acetoacetyl-CoA -> 2 acetyl-CoA in the peroxisome. acetyl-CoA C-acyltransferase (acetyl-CoA) (EC 2.3.1.16), encoded by POT1 [YIL160C]. PMID 12697341.

Genes: FOX2, ERG10, POT1, POX1

Subsystem: Fatty acid degradation